Omega-3 fatty acid metabolism in Homo sapiens
Subsystem of blankName (saracardoso/Metabolic_Models), a genome-scale metabolic model of Homo sapiens. It holds 75 reactions and 53 genes.

1. MAR02472, EC 1.14.19.-
   H+ + linolenoyl-CoA + NADPH + O2 -> (6Z,9Z,12Z,15Z)-octadecatetraenoyl-CoA + 2 H2O + NADP+  (cytosol)
   Genes: FADS2 or FADS1 or FADS3 Closed in the default model.

2. MAR02475, EC 2.3.1.199
   (6Z,9Z,12Z,15Z)-octadecatetraenoyl-CoA + H+ + malonyl-CoA -> 3-keto-eicosa-8,11,14,17-all-cis-tetraenoyl-CoA + CO2 + CoA  (cytosol)
   Genes: ELOVL5 or ELOVL1 or ELOVL4 or ELOVL3 or ELOVL7 or ELOVL6 or ELOVL2
   Evidence: PMID 10970790, 10970790

3. MAR02478, EC 1.1.1.330
   3-keto-eicosa-8,11,14,17-all-cis-tetraenoyl-CoA + H+ + NADPH -> 3(S)-hydroxy-all-cis-8,11,14,17-eicosatetraenoyl-CoA + NADP+  (cytosol)
   Genes: HSD17B12
   Evidence: PMID 10970790, 10970790

4. MAR02480, EC 4.2.1.134
   3(S)-hydroxy-all-cis-8,11,14,17-eicosatetraenoyl-CoA -> eicosa-(2E,8Z,11Z,14Z,17Z)-pentaenoyl-CoA + H2O  (cytosol)
   Genes: HACD3 or HIGD2A or HACD1 or HACD4 or HACD2
   Evidence: PMID 10970790, 10970790

5. MAR02482, EC 1.3.1.93
   eicosa-(2E,8Z,11Z,14Z,17Z)-pentaenoyl-CoA + H+ + NADPH -> (8Z,11Z,14Z,17Z)-eicosatetraenoyl-CoA + NADP+  (cytosol)
   Genes: TECR or TECRL
   Evidence: PMID 10970790, 10970790

6. MAR02484, EC 1.14.19.-
   (8Z,11Z,14Z,17Z)-eicosatetraenoyl-CoA + H+ + NADPH + O2 -> (5Z,8Z,11Z,14Z,17Z)-eicosapentaenoyl-CoA + 2 H2O + NADP+  (cytosol)
   Genes: FADS2 or FADS1 or FADS3 Closed in the default model.

7. MAR02486, EC 2.3.1.199
   (5Z,8Z,11Z,14Z,17Z)-eicosapentaenoyl-CoA + H+ + malonyl-CoA -> 3-oxo-docosa-7,10,13,16,19-all-cis-pentaenoyl-CoA + CO2 + CoA  (cytosol)
   Genes: ELOVL5 or ELOVL1 or ELOVL4 or ELOVL3 or ELOVL7 or ELOVL6 or ELOVL2
   Evidence: PMID 10970790, 10970790

8. MAR02489, EC 1.1.1.330
   3-oxo-docosa-7,10,13,16,19-all-cis-pentaenoyl-CoA + H+ + NADPH -> 3(S)-hydroxy-docosa-7,10,13,16,19-all-cis-pentaenoyl-CoA + NADP+  (cytosol)
   Genes: HSD17B12
   Evidence: PMID 10970790, 10970790

9. MAR02491, EC 4.2.1.134
   3(S)-hydroxy-docosa-7,10,13,16,19-all-cis-pentaenoyl-CoA -> 2-trans-7,10,13,16,19-all-cis-docosahexaenoyl-CoA + H2O  (cytosol)
   Genes: HACD3 or HIGD2A or HACD1 or HACD4 or HACD2
   Evidence: PMID 10970790, 10970790

10. MAR02493, EC 1.3.1.93
   2-trans-7,10,13,16,19-all-cis-docosahexaenoyl-CoA + H+ + NADPH -> (7Z,10Z,13Z,16Z,19Z)-docosapentaenoyl-CoA + NADP+  (cytosol)
   Genes: TECR or TECRL
   Evidence: PMID 10970790, 10970790

11. MAR02495
   (7Z,10Z,13Z,16Z,19Z)-docosapentaenoyl-CoA + H+ + NADPH + O2 -> (4Z,7Z,10Z,13Z,16Z,19Z)-docosahexaenoyl-CoA + 2 H2O + NADP+  (cytosol) Closed in the default model.

12. MAR02497, EC 2.3.1.199
   (7Z,10Z,13Z,16Z,19Z)-docosapentaenoyl-CoA + H+ + malonyl-CoA -> 3-oxo-tetracosa-9,12,15,18,21-all-cis-pentaenoyl-CoA + CO2 + CoA  (cytosol)
   Genes: ELOVL5 or ELOVL1 or ELOVL4 or ELOVL3 or ELOVL7 or ELOVL6 or ELOVL2
   Evidence: PMID 10970790, 10970790

13. MAR02499, EC 1.1.1.330
   3-oxo-tetracosa-9,12,15,18,21-all-cis-pentaenoyl-CoA + H+ + NADPH -> 3(S)-hydroxy-tetracosa-9,12,15,18,21-all-cis-pentaenoyl-CoA + NADP+  (cytosol)
   Genes: HSD17B12
   Evidence: PMID 10970790, 10970790

14. MAR02501, EC 4.2.1.134
   3(S)-hydroxy-tetracosa-9,12,15,18,21-all-cis-pentaenoyl-CoA -> 2-trans-9,12,15,18,21-all-cis-tetracosahexaenoyl-CoA + H2O  (cytosol)
   Genes: HACD3 or HIGD2A or HACD1 or HACD4 or HACD2
   Evidence: PMID 10970790, 10970790

15. MAR02503, EC 1.3.1.93
   2-trans-9,12,15,18,21-all-cis-tetracosahexaenoyl-CoA + H+ + NADPH -> (9Z,12Z,15Z,18Z,21Z)-tetracosapentaenoyl-CoA + NADP+  (cytosol)
   Genes: TECR or TECRL
   Evidence: PMID 10970790, 10970790

16. MAR02505, EC 1.14.19.3
   (9Z,12Z,15Z,18Z,21Z)-tetracosapentaenoyl-CoA + H+ + NADH + O2 -> (6Z,9Z,12Z,15Z,18Z,21Z)-tetracosahexaenoyl-CoA + 2 H2O + NAD+  (cytosol)
   Genes: FADS2 or FADS1 or FADS3

17. MAR02515, EC 2.3.1.199
   (8Z,11Z,14Z,17Z)-eicosatetraenoyl-CoA + H+ + malonyl-CoA -> 3-oxo-docosa-10,13,16,19-all-cis-tetraenoyl-CoA + CO2 + CoA  (cytosol)
   Genes: ELOVL5 or ELOVL1 or ELOVL4 or ELOVL3 or ELOVL7 or ELOVL6 or ELOVL2
   Evidence: PMID 10970790, 10970790

18. MAR02516, EC 1.1.1.330
   3-oxo-docosa-10,13,16,19-all-cis-tetraenoyl-CoA + H+ + NADPH -> 3(S)-hydroxy-docosa-10,13,16,19-all-cis-tetraenoyl-CoA + NADP+  (cytosol)
   Genes: HSD17B12
   Evidence: PMID 10970790, 10970790

19. MAR02518, EC 4.2.1.134
   3(S)-hydroxy-docosa-10,13,16,19-all-cis-tetraenoyl-CoA -> H2O + trans,cis,cis,cis,cis-2,10,13,16,19-docosapentaenoyl-CoA  (cytosol)
   Genes: HACD3 or HIGD2A or HACD1 or HACD4 or HACD2
   Evidence: PMID 10970790, 10970790

20. MAR02520, EC 1.3.1.93
   H+ + NADPH + trans,cis,cis,cis,cis-2,10,13,16,19-docosapentaenoyl-CoA -> 10,13,16,19-docosatetraenoyl-CoA + NADP+  (cytosol)
   Genes: TECR or TECRL
   Evidence: PMID 10970790, 10970790

21. MAR02522, EC 2.3.1.199
   10,13,16,19-docosatetraenoyl-CoA + H+ + malonyl-CoA -> 3-oxo-tetracosa-12,15,18,21-all-cis-tetraenoyl-CoA + CO2 + CoA  (cytosol)
   Genes: ELOVL5 or ELOVL1 or ELOVL4 or ELOVL3 or ELOVL7 or ELOVL6 or ELOVL2
   Evidence: PMID 10970790, 10970790

22. MAR02524, EC 1.1.1.330
   3-oxo-tetracosa-12,15,18,21-all-cis-tetraenoyl-CoA + H+ + NADPH -> 3(S)-hydroxy-tetracosa-12,15,18,21-all-cis-tetraenoyl-CoA + NADP+  (cytosol)
   Genes: HSD17B12
   Evidence: PMID 10970790, 10970790

23. MAR02526, EC 4.2.1.134
   3(S)-hydroxy-tetracosa-12,15,18,21-all-cis-tetraenoyl-CoA -> H2O + trans,cis,cis,cis,cis-2,12,15,18,21-tetracosapentaenoyl-CoA  (cytosol)
   Genes: HACD3 or HIGD2A or HACD1 or HACD4 or HACD2
   Evidence: PMID 10970790, 10970790

24. MAR02528, EC 1.3.1.93
   H+ + NADPH + trans,cis,cis,cis,cis-2,12,15,18,21-tetracosapentaenoyl-CoA -> 12,15,18,21-tetracosatetraenoyl-CoA + NADP+  (cytosol)
   Genes: TECR or TECRL
   Evidence: PMID 10970790, 10970790

25. MAR02510, EC 1.3.3.6
   (6Z,9Z,12Z,15Z,18Z,21Z)-tetracosahexaenoyl-CoA + O2 -> delta2-THA-CoA + H2O2  (peroxisome)
   Genes: ACOX3 or ACOX1
   Evidence: PMID 11734209, 11734209

26. MAR02511, EC 4.2.1.17
   delta2-THA-CoA + H2O -> 3-hydroxy-THA-CoA  (peroxisome)
   Genes: HADHA and EHHADH and ECI1 and ECI2
   Evidence: PMID 11734209, 11734209

27. MAR02512, EC 1.1.1.35, 1.1.1.211
   3-hydroxy-THA-CoA + NAD+ -> 3-keto-THA-CoA + H+ + NADH  (peroxisome)
   Genes: ACAA1 and EHHADH and HSD17B4
   Evidence: PMID 11734209, 11734209

28. MAR02513, EC 2.3.1.16
   3-keto-THA-CoA + CoA -> (4Z,7Z,10Z,13Z,16Z,19Z)-docosahexaenoyl-CoA + acetyl-CoA  (peroxisome)
   Genes: ACAA1 and MYO5B
   Evidence: PMID 11734209, 11734209

29. MAR02530, EC 2.3.1.199
   H+ + linolenoyl-CoA + malonyl-CoA -> 3-oxoeicosa-cis,cis,cis-11,14,17-trienoyl-CoA + CO2 + CoA  (cytosol)
   Genes: ELOVL5 or ELOVL1 or ELOVL4 or ELOVL3 or ELOVL7 or ELOVL6 or ELOVL2
   Evidence: PMID 10970790, 10970790

30. MAR02533, EC 1.1.1.330
   3-oxoeicosa-cis,cis,cis-11,14,17-trienoyl-CoA + H+ + NADPH -> (3S)-hydroxy-eicosa-cis,cis,cis-11,14,17-trienoyl-CoA + NADP+  (cytosol)
   Genes: HSD17B12
   Evidence: PMID 10970790, 10970790

31. MAR02535, EC 4.2.1.134
   (3S)-hydroxy-eicosa-cis,cis,cis-11,14,17-trienoyl-CoA -> H2O + trans,cis,cis,cis-2,11,14,17-eicosatetraenoyl-CoA  (cytosol)
   Genes: HACD3 or HIGD2A or HACD1 or HACD4 or HACD2
   Evidence: PMID 10970790, 10970790

32. MAR02537, EC 1.3.1.93
   H+ + NADPH + trans,cis,cis,cis-2,11,14,17-eicosatetraenoyl-CoA -> (11Z,14Z,17Z)-eicosatrienoyl-CoA + NADP+  (cytosol)
   Genes: TECR or TECRL
   Evidence: PMID 10970790, 10970790

33. MAR02540, EC 2.3.1.199
   (11Z,14Z,17Z)-eicosatrienoyl-CoA + H+ + malonyl-CoA -> 3-oxo-docosa-13,16,19-all-cis-trienoyl-CoA + CO2 + CoA  (cytosol)
   Genes: ELOVL5 or ELOVL1 or ELOVL4 or ELOVL3 or ELOVL7 or ELOVL6 or ELOVL2
   Evidence: PMID 10970790, 10970790

34. MAR02541, EC 1.1.1.330
   3-oxo-docosa-13,16,19-all-cis-trienoyl-CoA + H+ + NADPH -> 3(S)-hydroxy-docosa-13,16,19-all-cis-trienoyl-CoA + NADP+  (cytosol)
   Genes: HSD17B12
   Evidence: PMID 10970790, 10970790

35. MAR02542, EC 4.2.1.134
   3(S)-hydroxy-docosa-13,16,19-all-cis-trienoyl-CoA -> H2O + trans,cis,cis,cis-2,13,16,19-docosatetraenoyl-CoA  (cytosol)
   Genes: HACD3 or HIGD2A or HACD1 or HACD4 or HACD2
   Evidence: PMID 10970790, 10970790

36. MAR02543, EC 1.3.1.93
   H+ + NADPH + trans,cis,cis,cis-2,13,16,19-docosatetraenoyl-CoA -> 13,16,19-docosatrienoyl-CoA + NADP+  (cytosol)
   Genes: TECR or TECRL
   Evidence: PMID 10970790, 10970790

37. MAR02544, EC 1.13.11.34
   EPA + O2 -> 5(S)-HpEPE  (cytosol)
   Genes: ALOX5
   Evidence: PMID 10617998

38. MAR02545
   5(S)-HEPE + H2O <-> 5(S)-HpEPE + 2 H+  (cytosol)
   Evidence: PMID 6330066

39. MAR02549
   5(S)-HpEPE <-> H2O + leukotriene A5  (cytosol)
   Evidence: PMID 8847485

40. MAR02550
   H2O + leukotriene A5 -> 5,12-dihydroxy-(6E)-LTB5  (cytosol)
   Evidence: PMID 8847485

41. MAR02551, EC 3.3.2.6
   H2O + leukotriene A5 <-> leukotriene B5  (cytosol)
   Genes: LTA4H
   Evidence: PMID 6330066, 6096400

42. MAR02553, EC 1.14.13.30
   H+ + leukotriene B5 + NADPH + O2 -> 20-hydroxy-LTB5 + H2O + NADP+  (cytosol)
   Genes: CYP4F11 or CYP4F22 or CYP4F2 or CYP4F8 or CYP4F3
   Evidence: PMID 8847485

43. MAR02552, EC 4.4.1.20
   GSH + leukotriene A5 <-> leukotriene C5  (cytosol)
   Genes: LTC4S
   Evidence: PMID 6096400, 6330066

44. MAR02556, EC 2.3.2.2
   H2O + leukotriene C5 <-> glutamate + leukotriene D5  (cytosol)
   Genes: GGT5 or GGT1 or GGTLC2 or GGT7 or GGT2P or GGT6 or GGTLC3
   Evidence: PMID 6096400, 6330066

45. MAR02546, EC 1.1.1.184
   5(S)-HEPE + NADP+ <-> 5-oxo-EPE + H+ + NADPH  (cytosol)
   Genes: DHRS4 or CBR1 or CBR3
   Evidence: PMID 8847485

46. MAR02548, EC 1.1.1.184
   5(S)-HEPE + NADP+ <-> 5-oxo-EPE + H+ + NADPH  (peroxisome)
   Genes: DHRS4 or CBR1 or CBR3
   Evidence: PMID 8847485

47. MAR02555, EC 1.14.13.30
   H+ + leukotriene B5 + NADPH + O2 -> 20-hydroxy-LTB5 + H2O + NADP+  (endoplasmic reticulum)
   Genes: CYP4F11 or CYP4F22 or CYP4F2 or CYP4F8 or CYP4F3
   Evidence: PMID 8847485

48. MAR02557, EC 1.14.99.1
   EPA + O2 -> 15(R)-HpEPE  (cytosol)
   Genes: PTGS2 or PTGS1
   Evidence: PMID 11034610

49. MAR02558
   15(R)-HpEPE -> 15(S)-HpEPE  (cytosol) Closed in the default model.

50. MAR02560
   15(R)-HEPE + H2O <-> 15(R)-HpEPE + 2 H+  (cytosol)

51. MAR02559
   15(S)-HEPE + H2O -> 15(S)-HpEPE + 2 H+  (cytosol)
   Evidence: PMID 11034610 Closed in the default model.

52. MAR02561, EC 1.13.11.34
   15(R)-HEPE + O2 -> 5(S),6(S)-epoxy-15(R)-HEPE + H2O  (cytosol)
   Genes: ALOX5

53. MAR02562, EC 3.3.2.9, 3.3.2.10
   5(S),6(S)-epoxy-15(R)-HEPE + H2O -> 15-epi-lipoxin B5  (cytosol)
   Genes: EPHX2 or EPHX1
   Evidence: PMID 11034610

54. MAR02563, EC 3.3.2.9, 3.3.2.10
   5(S),6(S)-epoxy-15(R)-HEPE + H2O -> 15-epi-lipoxin A5  (cytosol)
   Genes: EPHX2 or EPHX1
   Evidence: PMID 11034610

55. MAR02565, EC 1.13.11.34
   EPA + O2 -> 5(S)-HpEPE  (nucleus)
   Genes: ALOX5
   Evidence: PMID 10617998

56. MAR02566, EC 1.14.99.1
   EPA + O2 -> 15(R)-HpEPE  (nucleus)
   Genes: PTGS2 or PTGS1
   Evidence: PMID 11034610

57. MAR02567
   15(R)-HEPE + H2O <-> 15(R)-HpEPE + 2 H+  (nucleus)

58. MAR02568, EC 1.13.11.34
   15(R)-HEPE + O2 -> 5(S),6(S)-epoxy-15(R)-HEPE + H2O  (nucleus)
   Genes: ALOX5
   Evidence: PMID 11034610

59. MAR02570, EC 1.14.99.1
   EPA + O2 -> 15(R)-HpEPE  (endoplasmic reticulum)
   Genes: PTGS2 or PTGS1
   Evidence: PMID 11034610

60. MAR02571
   15(R)-HEPE + H2O <-> 15(R)-HpEPE + 2 H+  (endoplasmic reticulum)

61. MAR02572, EC 1.13.11.34
   15(R)-HEPE + O2 -> 5(S),6(S)-epoxy-15(R)-HEPE + H2O  (endoplasmic reticulum)
   Genes: ALOX5
   Evidence: PMID 11034610

62. MAR02573, EC 3.3.2.9, 3.3.2.10
   5(S),6(S)-epoxy-15(R)-HEPE + H2O -> 15-epi-lipoxin A5  (endoplasmic reticulum)
   Genes: EPHX2 or EPHX1
   Evidence: PMID 11034610

63. MAR02574, EC 3.3.2.9, 3.3.2.10
   5(S),6(S)-epoxy-15(R)-HEPE + H2O -> 15-epi-lipoxin B5  (endoplasmic reticulum)
   Genes: EPHX2 or EPHX1
   Evidence: PMID 11034610

64. MAR02576, EC 1.14.99.1
   EPA + O2 -> 15(R)-HpEPE  (peroxisome)
   Genes: PTGS2 or PTGS1
   Evidence: PMID 11034610

65. MAR02577
   15(R)-HEPE + H2O <-> 15(R)-HpEPE + 2 H+  (peroxisome)

66. MAR02578, EC 1.13.11.34
   15(R)-HEPE + O2 -> 5(S),6(S)-epoxy-15(R)-HEPE + H2O  (peroxisome)
   Genes: ALOX5

67. MAR02579, EC 3.3.2.9, 3.3.2.10
   5(S),6(S)-epoxy-15(R)-HEPE + H2O -> 15-epi-lipoxin A5  (peroxisome)
   Genes: EPHX2 or EPHX1
   Evidence: PMID 11034610

68. MAR02580, EC 3.3.2.9, 3.3.2.10
   5(S),6(S)-epoxy-15(R)-HEPE + H2O -> 15-epi-lipoxin B5  (peroxisome)
   Genes: EPHX2 or EPHX1
   Evidence: PMID 11034610

69. MAR02581, EC 1.14.99.1
   EPA + H+ + NADPH + 2 O2 -> H2O + NADP+ + PGH3  (cytosol)
   Genes: PTGS2 or PTGS1 or TBCB Closed in the default model.

70. MAR02583, EC 5.3.99.3
   PGH3 -> prostaglandin E3  (cytosol)
   Genes: PTGES3 or PTGES2 or PTGES
   Evidence: PMID 12234478 Closed in the default model.

71. MAR02582, EC 1.14.99.1
   EPA + H+ + NADPH + 2 O2 -> H2O + NADP+ + PGH3  (nucleus)
   Genes: PTGS2 or PTGS1 or TBCB Closed in the default model.

72. MAR02584, EC 5.3.99.3
   PGH3 -> prostaglandin E3  (nucleus)
   Genes: PTGES3 or PTGES2 or PTGES
   Evidence: PMID 12234478 Closed in the default model.

73. MAR02586, EC 1.13.11.34
   (18R)-HEPE + O2 -> 5,6-epoxy,(18R)-HEPE + H2O  (cytosol)
   Genes: ALOX5

74. MAR02587
   5,12,18R-TriHEPE <-> 5,6-epoxy,(18R)-HEPE + H2O  (cytosol)
   Evidence: PMID 11034610

75. MAR02588, EC 1.13.11.34
   (18R)-hydroxy-(5Z,8Z,11Z,14Z,16E)-eicosapentaenoic acid + O2 <-> 5,6-epoxy,(18R)-HEPE + H2O  (cytosol)
   Genes: ALOX5
   Evidence: PMID 11034610

Genes: FADS2, FADS1, FADS3, ELOVL5, ELOVL1, ELOVL4, ELOVL3, ELOVL7, ELOVL6, ELOVL2, HSD17B12, HACD3, HIGD2A, HACD1, HACD4, HACD2, TECR, TECRL, ACOX3, ACOX1, HADHA, EHHADH, ECI1, ECI2, ACAA1, HSD17B4, MYO5B, ALOX5, DHRS4, CBR1, CBR3, LTA4H, LTC4S, CYP4F11, CYP4F22, CYP4F2, CYP4F8, CYP4F3, GGT5, GGT1, GGTLC2, GGT7, GGT2P, GGT6, GGTLC3, PTGS2, PTGS1, EPHX2, EPHX1, TBCB, PTGES3, PTGES2, PTGES